# Folate biosynthesis - Pseudomonas sp. MRSN12121
KEGG pathway psem00790
Organism: Pseudomonas sp. MRSN12121 (Prokaryotes > Bacteria > other Gammaproteobacteria > Pseudomonas)
Derived from the reference map by orthology, which does not show that the pathway is active here.
Class: Metabolism > Metabolism of cofactors and vitamins

Tetrahydrofolate biosynthesis, GTP => THF (module M00126, complete in this genome)
1. GTP => Formamidopyrimidine nucleoside triphosphate. GTP + H2O <=> Formamidopyrimidine nucleoside triphosphate (R00428, EC 3.5.4.16). Catalysed by GTP cyclohydrolase IA: TO66_04860, TO66_22805; GTP cyclohydrolase IB: TO66_31350.
2. Formamidopyrimidine nucleoside triphosphate => 2,5-Diaminopyrimidine nucleoside triphosphate. Formamidopyrimidine nucleoside triphosphate + H2O <=> 2,5-Diaminopyrimidine nucleoside triphosphate + Formate (R05046, EC 3.5.4.16). Catalysed by GTP cyclohydrolase IA: TO66_04860, TO66_22805; GTP cyclohydrolase IB: TO66_31350.
3. 2,5-Diaminopyrimidine nucleoside triphosphate <=> 2,5-Diamino-6-(5'-triphosphoryl-3',4'-trihydroxy-2'-oxopentyl)-amino-4-oxopyrimidine (R05048, EC 3.5.4.16). Catalysed by GTP cyclohydrolase IA: TO66_04860, TO66_22805; GTP cyclohydrolase IB: TO66_31350.
4. 2,5-Diamino-6-(5'-triphosphoryl-3',4'-trihydroxy-2'-oxopentyl)-amino-4-oxopyrimidine => 7,8-Dihydroneopterin 3'-triphosphate. 7,8-Dihydroneopterin 3'-triphosphate + H2O <=> 2,5-Diamino-6-(5'-triphosphoryl-3',4'-trihydroxy-2'-oxopentyl)-amino-4-oxopyrimidine (R04639, EC 3.5.4.16). Catalysed by GTP cyclohydrolase IA: TO66_04860, TO66_22805; GTP cyclohydrolase IB: TO66_31350.
5. 7,8-Dihydroneopterin 3'-triphosphate => Dihydroneopterin phosphate. Reaction R04638. No gene is listed for this step.
6. Dihydroneopterin phosphate => 7,8-Dihydroneopterin. Reaction R04621. No gene is listed for this step.
* Alternative to steps 5-6: 7,8-Dihydroneopterin 3'-triphosphate => 7,8-Dihydroneopterin. 7,8-Dihydroneopterin 3'-triphosphate + 3 H2O <=> 7,8-Dihydroneopterin + 3 Orthophosphate (R04620, EC 3.1.3.1). Catalysed by alkaline phosphatase D: TO66_04400, TO66_15575.
7. 7,8-Dihydroneopterin => 6-(Hydroxymethyl)-7,8-dihydropterin. 7,8-Dihydroneopterin <=> Glycolaldehyde + 6-(Hydroxymethyl)-7,8-dihydropterin (R03504, EC 4.1.2.25). Catalysed by 7,8-dihydroneopterin aldolase/epimerase/oxygenase: TO66_28495.
8. 6-(Hydroxymethyl)-7,8-dihydropterin => 6-Hydroxymethyl-7,8-dihydropterin diphosphate. ATP + 6-(Hydroxymethyl)-7,8-dihydropterin <=> AMP + 6-Hydroxymethyl-7,8-dihydropterin diphosphate (R03503, EC 2.7.6.3). Catalysed by 2-amino-4-hydroxy-6-hydroxymethyldihydropteridine diphosphokinase: TO66_26765, TO66_28490.
9. From the product of step 7: 6-(Hydroxymethyl)-7,8-dihydropterin => Dihydropteroate. 6-(Hydroxymethyl)-7,8-dihydropterin + 4-Aminobenzoate <=> Dihydropteroate + H2O (R03066, EC 2.5.1.15). Catalysed by dihydropteroate synthase: folP (TO66_04230); dihydropteroate synthase type 1: TO66_31810.
10. From the product of step 8: 6-Hydroxymethyl-7,8-dihydropterin diphosphate => Dihydropteroate. 6-Hydroxymethyl-7,8-dihydropterin diphosphate + 4-Aminobenzoate <=> Diphosphate + Dihydropteroate (R03067, EC 2.5.1.15). Catalysed by dihydropteroate synthase: folP; dihydropteroate synthase type 1: TO66_31810.
11. Dihydropteroate => Dihydrofolate. ATP + Dihydropteroate + L-Glutamate <=> ADP + Orthophosphate + Dihydrofolate (R02237, EC 6.3.2.12, 6.3.2.17). Catalysed by dihydrofolate synthase / folylpolyglutamate synthase: TO66_10550.
12. Dihydrofolate <=> Tetrahydrofolate. Tetrahydrofolate + NAD+ <=> Dihydrofolate + NADH + H+ (R00936, EC 1.5.1.3). Catalysed by dihydrofolate reductase: TO66_29725; dihydromonapterin reductase / dihydrofolate reductase: TO66_04865. Alternatively: Tetrahydrofolate + NADP+ <=> Dihydrofolate + NADPH + H+ (R00939, EC 1.5.1.3). Catalysed by dihydrofolate reductase: TO66_29725; dihydromonapterin reductase / dihydrofolate reductase: TO66_04865.

PreQ1 biosynthesis, GTP => 7-Aminomethyl-7-deazaguanine (module M00988, complete in this genome)
1. GTP => Formamidopyrimidine nucleoside triphosphate. Reaction R00428 (TO66_04860, TO66_22805, TO66_31350), as in step 1 of module M00126.
2. Formamidopyrimidine nucleoside triphosphate => 2,5-Diaminopyrimidine nucleoside triphosphate. Reaction R05046 (TO66_04860, TO66_22805, TO66_31350), as in step 2 of module M00126.
3. 2,5-Diaminopyrimidine nucleoside triphosphate => 2,5-Diamino-6-(5'-triphosphoryl-3',4'-trihydroxy-2'-oxopentyl)-amino-4-oxopyrimidine. Reaction R05048 (TO66_04860, TO66_22805, TO66_31350), as in step 3 of module M00126.
4. 2,5-Diamino-6-(5'-triphosphoryl-3',4'-trihydroxy-2'-oxopentyl)-amino-4-oxopyrimidine => 7,8-Dihydroneopterin 3'-triphosphate. Reaction R04639 (TO66_04860, TO66_22805, TO66_31350), as in step 4 of module M00126.
5. 7,8-Dihydroneopterin 3'-triphosphate => 6-Carboxy-5,6,7,8-tetrahydropterin. 7,8-Dihydroneopterin 3'-triphosphate + H2O <=> 6-Carboxy-5,6,7,8-tetrahydropterin + Acetaldehyde + Triphosphate (R09959, EC 4.1.2.50). Catalysed by 6-pyruvoyltetrahydropterin/6-carboxytetrahydropterin synthase: TO66_20765.
6. 6-Carboxy-5,6,7,8-tetrahydropterin => 7-Carboxy-7-carbaguanine. 6-Carboxy-5,6,7,8-tetrahydropterin <=> 7-Carboxy-7-carbaguanine + Ammonia (R10002, EC 4.3.99.3). Catalysed by 7-carboxy-7-deazaguanine synthase: TO66_24325.
7. 7-Carboxy-7-carbaguanine => 7-Cyano-7-carbaguanine. 2 ATP + Ammonia + 7-Carboxy-7-carbaguanine <=> 2 AMP + 2 Diphosphate + 7-Cyano-7-carbaguanine (R09978, EC 6.3.4.20). Catalysed by 7-cyano-7-deazaguanine synthase: TO66_24320.
8. 7-Cyano-7-carbaguanine => 7-Aminomethyl-7-carbaguanine. 7-Aminomethyl-7-carbaguanine + 2 NADP+ <=> 7-Cyano-7-carbaguanine + 2 NADPH + 2 H+ (R07605, EC 1.7.1.13). Catalysed by 7-cyano-7-deazaguanine reductase: TO66_10065.

Molybdenum cofactor biosynthesis, GTP => molybdenum cofactor (module M00880, complete in this genome)
1. GTP => (8S)-3',8-Cyclo-7,8-dihydroguanosine 5'-triphosphate. GTP + S-Adenosyl-L-methionine + Reduced acceptor <=> (8S)-3',8-Cyclo-7,8-dihydroguanosine 5'-triphosphate + 5'-Deoxyadenosine + L-Methionine + Acceptor (R09394, EC 4.1.99.22). Catalysed by GTP 3',8-cyclase: TO66_09015.
2. (8S)-3',8-Cyclo-7,8-dihydroguanosine 5'-triphosphate => Precursor Z. (8S)-3',8-Cyclo-7,8-dihydroguanosine 5'-triphosphate + H2O <=> Precursor Z + Diphosphate (R11372, EC 4.6.1.17). Catalysed by cyclic pyranopterin monophosphate synthase: moaC (TO66_05230).
3. Precursor Z => Molybdopterin. Precursor Z + 2 Thiocarboxy-[sulfur-carrier protein] <=> Molybdopterin + 2 Sulfur-carrier protein (R09395, EC 2.8.1.12). Catalysed by molybdopterin synthase catalytic subunit: TO66_05240.
4. Molybdopterin => Adenylated molybdopterin. ATP + Molybdopterin <=> Diphosphate + Adenylated molybdopterin (R09726, EC 2.7.7.75). Catalysed by molybdopterin adenylyltransferase: TO66_22130.
5. Adenylated molybdopterin => Molybdoenzyme molybdenum cofactor. Adenylated molybdopterin + Molybdate <=> Molybdoenzyme molybdenum cofactor + AMP + H2O (R09735, EC 2.10.1.1). Catalysed by molybdopterin molybdotransferase: TO66_22125.

Further reactions
* GTP => 2,5-Diamino-6-(5-phospho-D-ribosylamino)pyrimidin-4(3H)-one. GTP + 4 H2O <=> Formate + 2,5-Diamino-6-(5-phospho-D-ribosylamino)pyrimidin-4(3H)-one + 2 Orthophosphate (R00425, EC 3.5.4.25). Catalysed by GTP cyclohydrolase II: TO66_27845; 3,4-dihydroxy 2-butanone 4-phosphate synthase / GTP cyclohydrolase II: TO66_27875.
* 7,8-Dihydroneopterin 3'-triphosphate => 6-Pyruvoyltetrahydropterin. 7,8-Dihydroneopterin 3'-triphosphate <=> 6-Pyruvoyltetrahydropterin + Triphosphate (R04286, EC 4.2.3.12). Catalysed by 6-pyruvoyltetrahydropterin/6-carboxytetrahydropterin synthase: TO66_20765.
* 7,8-Dihydroneopterin 3'-triphosphate <=> 7,8-Dihydromonapterin 3'-triphosphate (R11082, EC 5.1.99.7). Catalysed by D-erythro-7,8-dihydroneopterin triphosphate epimerase: folX (TO66_04855).
* 7,8-Dihydroneopterin => 7,8-Dihydroxanthopterin. 7,8-Dihydroneopterin + Oxygen <=> 7,8-Dihydroxanthopterin + Formate + Glycolaldehyde (R11037, EC 1.13.11.81). Catalysed by 7,8-dihydroneopterin aldolase/epimerase/oxygenase: TO66_28495.
* 7,8-Dihydroneopterin <=> 7,8-Dihydromonapterin (R11073, EC 5.1.99.8). Catalysed by 7,8-dihydroneopterin aldolase/epimerase/oxygenase: TO66_28495.
* 7,8-Dihydromonapterin => 5,6,7,8-Tetrahydromonapterin. 5,6,7,8-Tetrahydromonapterin + NADP+ <=> 7,8-Dihydromonapterin + NADPH + H+ (R11019, EC 1.5.1.50). Catalysed by dihydromonapterin reductase / dihydrofolate reductase: TO66_04865.
* Dihydrofolate <=> Folate. Dihydrofolate + NAD+ <=> Folate + NADH + H+ (R02235, EC 1.5.1.3). Catalysed by dihydrofolate reductase: TO66_29725.
* Folate => Tetrahydrofolate. Tetrahydrofolate + 2 NAD+ <=> Folate + 2 NADH + 2 H+ (R00937, EC 1.5.1.3). Catalysed by dihydrofolate reductase: TO66_29725.
* Tetrahydrofolate <=> THF-L-glutamate. ATP + Tetrahydrofolate + L-Glutamate <=> ADP + Orthophosphate + THF-L-glutamate (R00942, EC 6.3.2.17). Catalysed by dihydrofolate synthase / folylpolyglutamate synthase: TO66_10550.
* Folate => Tetrahydrofolate. Tetrahydrofolate + 2 NADP+ <=> Folate + 2 NADPH + 2 H+ (R00940, EC 1.5.1.3). Catalysed by dihydrofolate reductase: TO66_29725.
* Dihydrofolate <=> Folate. Dihydrofolate + NADP+ <=> Folate + NADPH + H+ (R02236, EC 1.5.1.3). Catalysed by dihydrofolate reductase: TO66_29725.
* Tetrahydrobiopterin => 4a-Hydroxytetrahydrobiopterin. L-Phenylalanine + Tetrahydrobiopterin + Oxygen <=> L-Tyrosine + 4a-Hydroxytetrahydrobiopterin (R07211, EC 1.14.16.1). Catalysed by phenylalanine-4-hydroxylase: phhA (TO66_07970).
* 4a-Hydroxytetrahydrobiopterin => Dihydrobiopterin. 4a-Hydroxytetrahydrobiopterin <=> Dihydrobiopterin + H2O (R04734, EC 4.2.1.96). Catalysed by 4a-hydroxytetrahydrobiopterin dehydratase: phhB (TO66_07965).
* 7,8-Dihydrobiopterin => Tetrahydrobiopterin. Tetrahydrobiopterin + NADP+ <=> 7,8-Dihydrobiopterin + NADPH + H+ (R11765, EC 1.5.1.3). Catalysed by dihydrofolate reductase: TO66_29725.
* Molybdoenzyme molybdenum cofactor => Guanylyl molybdenum cofactor. Molybdoenzyme molybdenum cofactor + GTP <=> Guanylyl molybdenum cofactor + Diphosphate (R11581, EC 2.7.7.77). Catalysed by molybdenum cofactor guanylyltransferase: TO66_22135.
* Molybdoenzyme molybdenum cofactor => Cytidylyl molybdenum cofactor. Molybdoenzyme molybdenum cofactor + CTP <=> Cytidylyl molybdenum cofactor + Diphosphate (R11582, EC 2.7.7.76). Catalysed by molybdenum cofactor cytidylyltransferase: TO66_08920.
* Chorismate => 4-Amino-4-deoxychorismate. Chorismate + L-Glutamine <=> 4-Amino-4-deoxychorismate + L-Glutamate (R01716, EC 2.6.1.85). Catalysed by para-aminobenzoate synthetase component I: pabB (TO66_09520).
* 4-Amino-4-deoxychorismate => 4-Aminobenzoate. 4-Amino-4-deoxychorismate <=> 4-Aminobenzoate + Pyruvate (R05553, EC 4.1.3.38). Catalysed by 4-amino-4-deoxychorismate lyase: TO66_08980.
* THF-polyglutamate <=> THF-polyglutamate. ATP + THF-polyglutamate(n) + L-Glutamate <=> ADP + Orthophosphate + THF-polyglutamate(n+1) (R04241, EC 6.3.2.17). Catalysed by dihydrofolate synthase / folylpolyglutamate synthase: TO66_10550.

Modules complete in this genome
* Tetrahydrofolate biosynthesis, GTP => THF (M00126)
* Molybdenum cofactor biosynthesis, GTP => molybdenum cofactor (M00880)
* PreQ1 biosynthesis, GTP => 7-Aminomethyl-7-deazaguanine (M00988)
